Cardiolipin Biosynthesis CL(a-13:0/a-25:0/i-12:0/i-20:0)[rac] (SMP0425693, PW439438)

Organism: Mus musculus
Category: Metabolite Pathway / Metabolic
Propagated by homology from PW377339

Summary:
Cardiolipin (CL) is an important component of the inner mitochondrial membrane where it constitutes about 20% of the total lipid composition. It is essential for the optimal function of numerous enzymes that are involved in mitochondrial energy metabolism (Wikipedia). Cardiolipin biosynthesis occurs mainly in the mitochondria, but there also exists an alternative synthesis route for CDP-diacylglycerol that takes place in the endoplasmic reticulum. This second route may supplement this pathway. All membrane-localized enzymes are coloured dark green in the image. First, dihydroxyacetone phosphate (or glycerone phosphate) from glycolysis is used by the cytosolic enzyme glycerol-3-phosphate dehydrogenase [NAD(+)] to synthesize sn-glycerol 3-phosphate. Second, the mitochondrial outer membrane enzyme glycerol-3-phosphate acyltransferase esterifies an acyl-group to the sn-1 position of sn-glycerol 3-phosphate to form 1-acyl-sn-glycerol 3-phosphate (lysophosphatidic acid or LPA). Third, the enzyme 1-acyl-sn-glycerol-3-phosphate acyltransferase converts LPA into phosphatidic acid (PA or 1,2-diacyl-sn-glycerol 3-phosphate) by esterifying an acyl-group to the sn-2 position of the glycerol backbone. PA is then transferred to the inner mitochondrial membrane to continue cardiolipin synthesis. Fourth, magnesium-dependent phosphatidate cytidylyltransferase catalyzes the conversion of PA into CDP-diacylglycerol. Fifth, CDP-diacylglycerol--glycerol-3-phosphate 3-phosphatidyltransferase synthesizes phosphatidylglycerophosphate (PGP). Sixth, phosphatidylglycerophosphatase and protein-tyrosine phosphatase dephosphorylates PGP to form phosphatidylglycerol (PG). Last, cardiolipin synthase catalyzes the synthesis of cardiolipin by transferring a phosphatidyl group from a second CDP-diacylglycerol to PG. It requires a divalent metal cation cofactor.

Proteins:
Glycerol-3-phosphate dehydrogenase [NAD(+)], cytoplasmic (Gpd1, P13707); Glycerol-3-phosphate dehydrogenase [NAD(+)], cytoplasmic (Gpd1, Q5DTS5); 1-Acyl-sn-glycerol-3-phosphate acyltransferase epsilon (Agpat5, Q9D1E8); 1-acyl-sn-glycerol-3-phosphate acyltransferase epsilon (Agpat5, Q8CGN6); Phosphatidate cytidylyltransferase 2 (Cds2, Q99L43); Phosphatidate cytidylyltransferase 2 (Cds2, Q6NSU1); CDP-diacylglycerol--glycerol-3-phosphate 3-phosphatidyltransferase, mitochondrial (Pgs1, Q8BHF7); CDP-diacylglycerol--glycerol-3-phosphate 3-phosphatidyltransferase, mitochondrial (Pgs1, Q8R4R7); Phosphatidylglycerophosphatase and protein-tyrosine phosphatase 1 (Ptpmt1, Q66GT5); Phosphatidylglycerophosphatase and protein-tyrosine phosphatase 1 (Ptpmt1, Q9D622); Glycerol-3-phosphate acyltransferase; Cardiolipin synthase

Genes in the diagram:
Gpam, Crls1

Metabolites:
Anteisopentacosanoyl-CoA; Anteisotridecanoyl-CoA; CDP-DG(a-13:0/a-25:0); CDP-DG(i-12:0/i-20:0); Coenzyme A; Cytidine monophosphate; Cytidine triphosphate; Dihydroxyacetone phosphate; Glycerol 3-phosphate; Hydrogen Ion; LysoPA(a-13:0/0:0); NAD; NADH; PA(a-13:0/a-25:0); PG(16:0/16:0); PGP(a-13:0/a-25:0); Phosphate; Pyrophosphate; Water

Reactions among these elements:
1. Dihydroxyacetone phosphate + NADH => Glycerol 3-phosphate + NAD; enzyme: Glycerol-3-phosphate dehydrogenase [NAD(+)], cytoplasmic (Gpd1)
2. Anteisotridecanoyl-CoA + Glycerol 3-phosphate => Coenzyme A + LysoPA(a-13:0/0:0); enzyme: Glycerol-3-phosphate acyltransferase
3. LysoPA(a-13:0/0:0) + Anteisopentacosanoyl-CoA => PA(a-13:0/a-25:0) + Coenzyme A; enzyme: 1-Acyl-sn-glycerol-3-phosphate acyltransferase epsilon
4. Cytidine triphosphate + PA(a-13:0/a-25:0) => Pyrophosphate + CDP-DG(a-13:0/a-25:0); enzyme: Phosphatidate cytidylyltransferase 2
5. CDP-DG(a-13:0/a-25:0) + Glycerol 3-phosphate => PGP(a-13:0/a-25:0) + Cytidine monophosphate; enzyme: CDP-diacylglycerol--glycerol-3-phosphate 3-phosphatidyltransferase, mitochondrial

References:
PMID 3027100, PMID 3755721, PMID 3015943, PMID 1721057, PMID 16682971, PMID 16141072